One subsystem of BOM_ss5_draft (dr-richard-barker/Myco_tissue_RNAseq), a genome-scale metabolic model of an organism or community that the file does not name: 3 reactions and 1 gene.
The model file names no subsystems; reactions are grouped by the subsystem or pathway that their identifiers have in BiGG, VMH, KEGG or MetaCyc, so a group may be only a fragment of its pathway.

1. 1,5-anhydro-D-mannitol:NADP+ oxidoreductase, EC 1.1.1.292
   1,5-Anhydro-D-mannitol + NADP ⇌ 1,5-Anhydro-D-fructose + NADPH + H+  (cytosol)
   Genes: KAN1687403.1

2. 1,5-anhydro-D-mannitol:NADP+ oxidoreductase, EC 1.1.1.292
   NAD + 1,5-Anhydro-D-mannitol ⇌ NADH + H+ + 1,5-Anhydro-D-fructose  (cytosol)
   Genes: KAN1687403.1

3. 1,5-anhydro-D-mannitol:NADP+ oxidoreductase, EC 1.1.1.292
   NAD(P)+ + 1,5-Anhydro-D-mannitol → NADH-P-OR-NOP + H+ + 1,5-Anhydro-D-fructose  (cytosol)
   Genes: KAN1687403.1

Subsystem: 1,5-anhydrofructose degradation